One subsystem of BU (cumbof/muODE), a genome-scale metabolic model of an organism or community that the file does not name: 4 reactions and 6 genes.

- H2O + L-Methionine → NH3 + MTTL + 2-Oxobutyrate in the cytosol. L-methionine methanethiol-lyase (deaminating;2-oxobutanoate-forming) (EC 4.4.1.11), encoded by CP102263_1_2073 or CP102263_1_3656.
- H2O + Selenomethionine ⇌ NH3 + 2-Oxobutyrate + Methaneselenol in the cytosol. Selenomethionine methanethiol-lyase (deaminating) (EC 4.4.1.1, 4.4.1.28), encoded by CP102263_1_1627 or CP102263_1_2073 or CP102263_1_2168 or CP102263_1_2575 or CP102263_1_3656 or CP102263_1_3750.
- L-Methionine ⇌ MTTL + 2-Aminobut-2-enoate in the cytosol. L-methionine methanethiol-lyase (EC 4.4.1.11), encoded by CP102263_1_2073 or CP102263_1_3656.
- H2O + 2-Aminobut-2-enoate → NH3 + 2-Oxobutyrate in the cytosol. 2-Aminobut-2-enoate aminohydrolase (spontaneous) (EC 4.4.1.1, 4.4.1.28), encoded by CP102263_1_1627 or CP102263_1_2073 or CP102263_1_2168 or CP102263_1_2575 or CP102263_1_3656 or CP102263_1_3750.

Genes: CP102263_1_2073, CP102263_1_3656, CP102263_1_1627, CP102263_1_2168, CP102263_1_2575, CP102263_1_3750

Subsystem: dimethyl sulfide biosynthesis from methionine